# Phenylalanine metabolism - Burkholderia sp. MS455
KEGG pathway buv00360
Organism: Burkholderia sp. MS455 (Prokaryotes > Bacteria > Betaproteobacteria > Burkholderia)
The steps and any description are KEGG's general ones. This genome's genes are matched to them by orthology.
Only part of this genome's gene assignments is listed here.
Class: Metabolism > Amino acid metabolism

Reactions
- 2-Hydroxy-6-ketononatrienedioate => 2-Hydroxy-2,4-pentadienoate. 2-Hydroxy-6-ketononatrienedioate + H2O <=> 2-Hydroxy-2,4-pentadienoate + Fumarate (R06789, EC 3.7.1.14). Catalysed by 2-hydroxy-6-oxonona-2,4-dienedioate hydrolase: FPJ27_17450.
- 4-Hydroxy-2-oxopentanoate => Acetaldehyde. Acetaldehyde + Pyruvate <=> 4-Hydroxy-2-oxopentanoate (R00750, EC 4.1.3.39). Catalysed by 4-hydroxy 2-oxovalerate aldolase: dmpG (FPJ27_17430).
- Phenylacetic acid => Phenylacetyl-CoA. ATP + Phenylacetic acid + CoA <=> AMP + Diphosphate + Phenylacetyl-CoA (R02539, EC 6.2.1.30). Catalysed by phenylacetate-CoA ligase: paaF (FPJ27_12580), paaF (FPJ27_22175).
- Phenylacetyl-CoA => 2-(1,2-Epoxy-1,2-dihydrophenyl)acetyl-CoA. Phenylacetyl-CoA + Oxygen + NADPH + H+ <=> 2-(1,2-Epoxy-1,2-dihydrophenyl)acetyl-CoA + H2O + NADP+ (R09838, EC 1.14.13.149). Catalysed by ring-1,2-phenylacetyl-CoA epoxidase subunit PaaA: paaA (FPJ27_21045); ring-1,2-phenylacetyl-CoA epoxidase subunit PaaC: paaC (FPJ27_21035); ring-1,2-phenylacetyl-CoA epoxidase subunit PaaD: paaJ (FPJ27_21030); ring-1,2-phenylacetyl-CoA epoxidase subunit PaaE: paaK (FPJ27_21025).
- 2-Hydroxy-6-oxonona-2,4-diene-1,9-dioate => Succinate + 2-Hydroxy-2,4-pentadienoate. 2-Hydroxy-2,4-pentadienoate + Succinate <=> 2-Hydroxy-6-oxonona-2,4-diene-1,9-dioate + H2O (R02603, EC 3.7.1.14). Catalysed by 2-hydroxy-6-oxonona-2,4-dienedioate hydrolase: FPJ27_17450.
- Phenylacetyl-CoA => Phenylacetic acid. Phenylacetyl-CoA + H2O <=> Phenylacetic acid + CoA (R09840, EC 3.1.2.-). Catalysed by acyl-CoA thioesterase: paaI (FPJ27_22180).
- Phenylacetaldehyde <=> Phenylacetic acid. Phenylacetaldehyde + NAD+ + H2O <=> Phenylacetic acid + NADH + H+ (R02536, EC 1.2.1.39). Catalysed by phenylacetaldehyde dehydrogenase: FPJ27_06140.
- D-Phenylalanine <=> Phenylpyruvate. D-Phenylalanine + 2-Oxoglutarate <=> Phenylpyruvate + D-Glutamate (R01582, EC 2.6.1.21). Catalysed by D-alanine transaminase: FPJ27_35095.
- L-Phenylalanine => 2-Phenylacetamide. L-Phenylalanine + Oxygen <=> 2-Phenylacetamide + CO2 (R00698, EC 1.11.1.21). Catalysed by catalase-peroxidase: katG (FPJ27_23165).
